Cardiolipin Biosynthesis CL(20:4(5Z,8Z,11Z,14Z)/18:2(9Z,12Z)/20:2(11Z,14Z)/18:2(9Z,12Z)) (SMP0704311)

Organism: Rattus norvegicus
Category: Metabolite Pathway / Metabolic

Description
Cardiolipin (CL) is an important component of the inner mitochondrial membrane where it constitutes about 20% of the total lipid composition. It is essential for the optimal function of numerous enzymes that are involved in mitochondrial energy metabolism (Wikipedia). Cardiolipin biosynthesis occurs mainly in the mitochondria, but there also exists an alternative synthesis route for CDP-diacylglycerol that takes place in the endoplasmic reticulum. This second route may supplement this pathway. All membrane-localized enzymes are coloured dark green in the image. First, dihydroxyacetone phosphate (or glycerone phosphate) from glycolysis is used by the cytosolic enzyme glycerol-3-phosphate dehydrogenase [NAD(+)] to synthesize sn-glycerol 3-phosphate. Second, the mitochondrial outer membrane enzyme glycerol-3-phosphate acyltransferase esterifies an acyl-group to the sn-1 position of sn-glycerol 3-phosphate to form 1-acyl-sn-glycerol 3-phosphate (lysophosphatidic acid or LPA). Third, the enzyme 1-acyl-sn-glycerol-3-phosphate acyltransferase converts LPA into phosphatidic acid (PA or 1,2-diacyl-sn-glycerol 3-phosphate) by esterifying an acyl-group to the sn-2 position of the glycerol backbone. PA is then transferred to the inner mitochondrial membrane to continue cardiolipin synthesis. Fourth, magnesium-dependent phosphatidate cytidylyltransferase catalyzes the conversion of PA into CDP-diacylglycerol. Fifth, CDP-diacylglycerol--glycerol-3-phosphate 3-phosphatidyltransferase synthesizes phosphatidylglycerophosphate (PGP). Sixth, phosphatidylglycerophosphatase and protein-tyrosine phosphatase dephosphorylates PGP to form phosphatidylglycerol (PG). Last, cardiolipin synthase catalyzes the synthesis of cardiolipin by transferring a phosphatidyl group from a second CDP-diacylglycerol to PG. It requires a divalent metal cation cofactor.

References
PMID 15057822, PMID 22673903, PMID 15489334, PMID 15632090